Cardiolipin Biosynthesis CL(a-13:0/i-14:0/i-24:0/25:0) (SMP0389800)

Organism: Homo sapiens
Category: Metabolite Pathway / Metabolic

Summary:
Cardiolipin (CL) is an important component of the inner mitochondrial membrane where it constitutes about 20% of the total lipid composition. It is essential for the optimal function of numerous enzymes that are involved in mitochondrial energy metabolism (Wikipedia). Cardiolipin biosynthesis occurs mainly in the mitochondria, but there also exists an alternative synthesis route for CDP-diacylglycerol that takes place in the endoplasmic reticulum. This second route may supplement this pathway. All membrane-localized enzymes are coloured dark green in the image. First, dihydroxyacetone phosphate (or glycerone phosphate) from glycolysis is used by the cytosolic enzyme glycerol-3-phosphate dehydrogenase [NAD(+)] to synthesize sn-glycerol 3-phosphate. Second, the mitochondrial outer membrane enzyme glycerol-3-phosphate acyltransferase esterifies an acyl-group to the sn-1 position of sn-glycerol 3-phosphate to form 1-acyl-sn-glycerol 3-phosphate (lysophosphatidic acid or LPA). Third, the enzyme 1-acyl-sn-glycerol-3-phosphate acyltransferase converts LPA into phosphatidic acid (PA or 1,2-diacyl-sn-glycerol 3-phosphate) by esterifying an acyl-group to the sn-2 position of the glycerol backbone. PA is then transferred to the inner mitochondrial membrane to continue cardiolipin synthesis. Fourth, magnesium-dependent phosphatidate cytidylyltransferase catalyzes the conversion of PA into CDP-diacylglycerol. Fifth, CDP-diacylglycerol--glycerol-3-phosphate 3-phosphatidyltransferase synthesizes phosphatidylglycerophosphate (PGP). Sixth, phosphatidylglycerophosphatase and protein-tyrosine phosphatase dephosphorylates PGP to form phosphatidylglycerol (PG). Last, cardiolipin synthase catalyzes the synthesis of cardiolipin by transferring a phosphatidyl group from a second CDP-diacylglycerol to PG. It requires a divalent metal cation cofactor.

References:
PMID 16678169, PMID 21173190, PMID 22409430, PMID 16460752, PMID 24549054, PMID 7772607, PMID 14702039, PMID 17974005